Heme synthesis in Helicobacter pylori GAM101Biv
Subsystem of AGORA2 Helicobacter pylori GAM101Biv, a genome-scale metabolic model of Helicobacter pylori GAM101Biv, version 2.01. It holds 8 reactions and 8 genes.
Reactions are grouped by the subsystem they have in other AGORA2 strains.

- Fe2+ + Protoporphyrin => 2 H+ + Protoheme in the cytoplasm. Ferrochelatase, Cytosol, encoded by HMPREF1392_RS09345. MetaNetX MNXR70157.
- L-Glutamate 1-semialdehyde <=> 5-Amino-4-oxopentanoate in the cytoplasm. glutamate-1-semialdehyde aminotransferase (EC 5.4.3.8), encoded by HMPREF1392_RS04725. MetaNetX MNXR2422.
- 2 5-Amino-4-oxopentanoate => 2 H2O + H+ + Porphobilinogen in the cytoplasm. Porphobilinogen Synthase (EC 4.2.1.24), encoded by HMPREF1392_RS04000. Rhea 24067; KEGG R00036; MetaNetX MNXR103095.
- H2O + 4 Porphobilinogen => Hydroxymethylbilane + 4 Ammonium in the cytoplasm. Hydroxymethylbilane Synthase (EC 2.5.1.61, 4.3.1.8), encoded by HMPREF1392_RS04380. Rhea 13188; KEGG R00084; MetaNetX MNXR100658.
- Hydroxymethylbilane => H2O + Uroporphyrinogen III in the cytoplasm. Uroporphyrinogen-Iii Synthase (EC 4.2.1.75), encoded by WP_001925559.1 or HMPREF1392_RS09850. KEGG R03165; MetaNetX MNXR105139.
- 4 H+ + Uroporphyrinogen III => 4 CO2 + Coproporphyrinogen III in the cytoplasm. Uroporphyrinogen Decarboxylase (Uroporphyrinogen Iii) (EC 4.1.1.37), encoded by HMPREF1392_RS07135. KEGG R03197; MetaNetX MNXR105140.
- Coproporphyrinogen III + 2 H+ + O2 => 2 CO2 + 2 H2O + Protoporphyrinogen IX in the cytoplasm. Coproporphyrinogen Oxidase (O2 Required) (EC 1.3.3.3), encoded by HMPREF1392_RS09840. Rhea 18260; KEGG R03220; MetaNetX MNXR96880.
- UroporphyrinogenI + 4 H+ => 4 CO2 + Coproporphyrinogen I in the cytoplasm. uroporphyrinogen decarboxylase (uroporphyrinogen I) (EC 4.1.1.37), encoded by HMPREF1392_RS07135. MetaNetX MNXR5289.